AGORA2 Streptococcus agalactiae CCUG 19094: O-glycan degradation
Organism: Streptococcus agalactiae CCUG 19094
4 reactions and 1 gene.

1. GD1b synthase
   CMP-N-acetyl-beta-neuraminate(2-) + ganglioside GM1 <-> CMP + GD1b + H+  (cytosol)
   Genes: SAG0051_RS115885

2. GD2 synthase
   N-Acetyl-D-galactosaminyl-1,4-beta-N-acetylneuraminyl-2,3-alpha-D- galactosyl-1,4-beta-D-glucosylceramide + CMP-N-acetyl-beta-neuraminate(2-) <-> CMP + GD2 + H+  (cytosol)
   Genes: SAG0051_RS115885

3. GQ1 synthase
   CMP-N-acetyl-beta-neuraminate(2-) + GT1a <-> CMP + GQ1 + H+  (cytosol)
   Genes: SAG0051_RS115885

4. GT1b synthase
   CMP-N-acetyl-beta-neuraminate(2-) + N-acetylneuraminosyl-D-galactosyl-N-acetyl-D-galactosaminyl-(N-acetylneuraminosyl)-D-galactosyl-D-glucosylceramide dianion <-> CMP + GT1b + H+  (cytosol)
   Genes: SAG0051_RS115885